Nucleotide salvage pathway in Brevundimonas diminuta 470-4
Subsystem of AGORA 1.03 Brevundimonas diminuta 470-4, a genome-scale metabolic model of Brevundimonas diminuta 470-4. It holds 3 reactions and 1 gene.

1. Guanine Phosphoribosyltransferase, EC 2.4.2.22, 2.4.2.7, 2.4.2.8
   Guanine + 5-Phospho-alpha-D-ribose 1-diphosphate -> GMP + Diphosphate  (cytosol)
   Genes: g.29103.CDS.2406

2. Hypoxanthine Phosphoribosyltransferase (Hypoxanthine), EC 2.4.2.8
   Hypoxanthine + 5-Phospho-alpha-D-ribose 1-diphosphate -> IMP + Diphosphate  (cytosol)
   Genes: g.29103.CDS.2406

3. uracil phosphoribosyltransferase, EC 2.4.2.9
   5-Phospho-alpha-D-ribose 1-diphosphate + uracil -> Diphosphate + UMP  (cytosol)